One subsystem of filtered-Reactions.tbl (DriesClose/Validation-PaRMMoSaHN), a genome-scale metabolic model of an organism or community that the file does not name: 19 reactions and 12 genes.

1. Pyruvate:carbon-dioxide ligase (ADP-forming), EC 6.4.1.1
   Pyruvate + ATP + H2CO3 => Phosphate + H+ + ADP + Oxaloacetate  (cytosol)
   Genes: KDHFCO_03370

2. 2-phospho-D-glycerate hydro-lyase (phosphoenolpyruvate-forming), EC 4.2.1.11
   2-Phospho-D-glycerate <=> H2O + Phosphoenolpyruvate  (cytosol)
   Genes: KDHFCO_01500 or KDHFCO_01505 or KDHFCO_03280

3. D-Fructose-1,6-bisphosphate 1-phosphohydrolase, EC 3.1.3.11
   H2O + D-fructose-1,6-bisphosphate => Phosphate + D-fructose-6-phosphate  (cytosol)
   Genes: KDHFCO_01395

4. D-glucose-6-phosphate aldose-ketose-isomerase, EC 5.3.1.9
   D-glucose-6-phosphate <=> D-fructose-6-phosphate  (cytosol)
   Genes: KDHFCO_12730

5. beta-D-Glucose 6-phosphate ketol-isomerase, EC 5.3.1.9
   beta-D-Glucose 6-phosphate <=> D-fructose-6-phosphate  (cytosol)
   Genes: KDHFCO_12730

6. D-fructose-1,6-bisphosphate D-glyceraldehyde-3-phosphate-lyase (glycerone-phosphate-forming), EC 4.1.2.13, 4.1.2.7
   D-fructose-1,6-bisphosphate <=> Glycerone-phosphate + Glyceraldehyde3-phosphate  (cytosol)
   Genes: KDHFCO_11230

7. D-glyceraldehyde-3-phosphate aldose-ketose-isomerase, EC 5.3.1.1
   Glyceraldehyde3-phosphate <=> Glycerone-phosphate  (cytosol)
   Genes: KDHFCO_07435

8. Sedoheptulose 1,7-bisphosphate D-glyceraldehyde-3-phosphate-lyase, EC 4.1.2.13, 4.1.2.7
   Sedoheptulose 1,7-bisphosphate <=> Glycerone-phosphate + D-Erythrose4-phosphate  (cytosol)
   Genes: KDHFCO_11230

9. D-Fructose 1-phosphate D-glyceraldehyde-3-phosphate-lyase, EC 4.1.2.13, 4.1.2.7
   D-fructose-1-phosphate <=> Glycerone-phosphate + D-Glyceraldehyde  (cytosol)
   Genes: KDHFCO_11230

10. beta-D-fructose-1,6-bisphosphate D-glyceraldehyde-3-phosphate-lyase (glycerone-phosphate-forming), EC 4.1.2.13, 4.1.2.7
   1,6-di-O-phosphonato-beta-D-fructofuranose <=> Glycerone-phosphate + Glyceraldehyde3-phosphate  (cytosol)
   Genes: KDHFCO_11230

11. D-Glyceraldehyde-3-phosphate:NAD+ oxidoreductase(phosphorylating), EC 1.2.1.12
   Phosphate + NAD + Glyceraldehyde3-phosphate <=> H+ + NADH + 1,3-Bisphospho-D-glycerate  (cytosol)
   Genes: KDHFCO_02840 or KDHFCO_13210

12. ATP:3-phospho-D-glycerate 1-phosphotransferase, EC 2.7.2.3
   ATP + 3-Phosphoglycerate <=> ADP + 1,3-Bisphospho-D-glycerate  (cytosol)
   Genes: KDHFCO_01325

13. 2,3-bisphospho-D-glycerate 2-phosphohydrolase, EC 5.4.2.11, 3.1.3.13
   H2O + DPG => Phosphate + 2 H+ + 3-Phosphoglycerate  (cytosol)
   Genes: KDHFCO_01880

14. 2-Phospho-D-glycerate 2,3-phosphomutase, EC 5.4.2.11, 3.1.3.13
   2-Phospho-D-glycerate <=> 3-Phosphoglycerate  (cytosol)
   Genes: KDHFCO_01880

15. alpha-D-Glucose 6-phosphate ketol-isomerase, EC 5.3.1.9
   D-glucose-6-phosphate <=> beta-D-Glucose 6-phosphate  (cytosol)
   Genes: KDHFCO_12730

16. 3-Phospho-D-erythronate hydro-lyase, EC 4.2.1.11
   3-Phospho-D-erythronate <=> H2O + Phosphoenol-4-deoxy-3-tetrulosonate  (cytosol)
   Genes: KDHFCO_01500 or KDHFCO_01505 or KDHFCO_03280

17. alpha-D-Glucose 6-phosphate ketol-isomerase, EC 5.3.1.9
   6-O-phosphonato-alpha-D-glucopyranose <=> 6-O-phosphonato-beta-D-fructofuranose  (cytosol)
   Genes: KDHFCO_12730

18. beta-D-Fructose 1,6-bisphosphate 1-phosphohydrolase, EC 3.1.3.11
   H2O + 1,6-di-O-phosphonato-beta-D-fructofuranose => Phosphate + 6-O-phosphonato-beta-D-fructofuranose  (cytosol)
   Genes: KDHFCO_01395

19. Fructose-bisphosphatase, EC 3.1.3.11
   H2O + 1,6-di-O-phosphonato-beta-D-fructofuranose => Phosphate + D-fructose-6-phosphate  (cytosol)
   Genes: KDHFCO_01395

Subsystem: gluconeogenesis III